Lysine biosynthesis in an organism or community that the file does not name
Subsystem of bin17_IDBA_re-assembly_contigs.fa_assembly.RAST.mdl (vicru93/Community-scale-metabolic-modelling-in-AD), a genome-scale metabolic model of an organism or community that the file does not name. It holds 16 reactions and 24 genes.
The model file names no subsystems; reactions are grouped by the subsystem or pathway that their identifiers have in BiGG, VMH, KEGG or MetaCyc, so a group may be only a fragment of its pathway.

reaction | equation | compartment | EC | gene rule | PMID
N-Succinyl-LL-2,6-diaminoheptanedioate amidohydrolase | H2O + N-Succinyl-L-2,6-diaminopimelate <-> Succinate + LL-2,6-Diaminopimelate | cytosol | 3.5.1.18 | bin17_IDBA_re-assembly_contigs.fa_assembly.RAST.CDS.236 and bin17_IDBA_re-assembly_contigs.fa_assembly.RAST.CDS.2233_mRNA and bin17_IDBA_re-assembly_contigs.fa_assembly.RAST.CDS.236_mRNA and bin17_IDBA_re-assembly_contigs.fa_assembly.RAST.CDS.2233 | -
N6-Acetyl-LL-2,6-diaminoheptanedioate amidohydrolase | H2O + N-acetyl-LL-2,6-diaminopimelate <-> Acetate + LL-2,6-Diaminopimelate | cytosol | 3.5.1.47 | bin17_IDBA_re-assembly_contigs.fa_assembly.RAST.CDS.1882_mRNA and bin17_IDBA_re-assembly_contigs.fa_assembly.RAST.CDS.1882 | -
LL-2,6-Diaminoheptanedioate 2-epimerase | LL-2,6-Diaminopimelate -> meso-2,6-Diaminopimelate | cytosol | 5.1.1.7 | - | -
UDP-N-acetylmuramoyl-L-alanyl-D-glutamate:(L)-meso-2,6-diaminoheptanedioate gamma-ligase (ADP-forming) | ATP + meso-2,6-Diaminopimelate + UDP-N-acetylmuramoyl-L-alanyl-D-glutamate -> ADP + Phosphate + H+ + UDP-N-acetylmuramoyl-L-alanyl-D-gamma-glutamyl-meso-2-6-diaminopimelate | cytosol | 6.3.2.13 | bin17_IDBA_re-assembly_contigs.fa_assembly.RAST.CDS.979 and bin17_IDBA_re-assembly_contigs.fa_assembly.RAST.CDS.979_mRNA | -
UDP-N-acetylmuramoyl-L-alanyl-D-glutamyl-meso-2,6-diaminoheptanedioate:D-alanyl-D-alanine ligase(ADP-forming) | ATP + Ala-Ala + UDP-N-acetylmuramoyl-L-alanyl-D-gamma-glutamyl-meso-2-6-diaminopimelate -> ADP + Phosphate + H+ + UDP-N-acetylmuramoyl-L-alanyl-D-glutamyl-6-carboxy-L-lysyl-D-alanyl- D-alanine | cytosol | 6.3.2.10, 6.3.2.15 | bin17_IDBA_re-assembly_contigs.fa_assembly.RAST.CDS.62 and bin17_IDBA_re-assembly_contigs.fa_assembly.RAST.CDS.62_mRNA | -
meso-2,6-diaminoheptanedioate carboxy-lyase (L-lysine-forming) | H+ + meso-2,6-Diaminopimelate -> CO2 + L-Lysine | cytosol | 4.1.1.20 | bin17_IDBA_re-assembly_contigs.fa_assembly.RAST.CDS.865_mRNA and bin17_IDBA_re-assembly_contigs.fa_assembly.RAST.CDS.865 | -
L-aspartate-4-semialdehyde hydro-lyase [adding pyruvate and cyclizing; (2S,4S)-4-hydroxy-2,3,4,5-tetrahydrodipicolinate-forming] | Pyruvate + L-Aspartate4-semialdehyde -> H2O + H+ + (2S,4S)-4-Hydroxy-2,3,4,5-tetrahydrodipicolinate | cytosol | 4.3.3.7 | bin17_IDBA_re-assembly_contigs.fa_assembly.RAST.CDS.764 and bin17_IDBA_re-assembly_contigs.fa_assembly.RAST.CDS.764_mRNA | -
rxn03012 | L-2-Amino-6-oxopimelate -> H2O + H+ + tetrahydrodipicolinate | cytosol | 3.5.99.- | - | -
Acetyl-CoA:L-2,3,4,5-tetrahydrodipicolinate N2-acetyltransferase | H2O + Acetyl-CoA + tetrahydrodipicolinate -> CoA + L-2-Acetamido-6-oxopimelate | cytosol | 2.3.1.89 | - | -
Acetyl-L,L-diaminopimelate aminotransferase | L-2-Acetamido-6-oxopimelate + L-Glutamate -> 2-Oxoglutarate + N-acetyl-LL-2,6-diaminopimelate | cytosol | 2.6.1.- | - | -
LysW-gamma-L-lysine:2-oxoglutarate 6-aminotransferase | L-Glutamate + C-terminal-L-glutamyl-gamma-L-alpha-aminoadipate semialdehyde(2-) <-> 2-Oxoglutarate + C-terminal-gamma-L-glutamyl-L-lysine group | cytosol | 2.6.1.- | bin17_IDBA_re-assembly_contigs.fa_assembly.RAST.CDS.529_mRNA and bin17_IDBA_re-assembly_contigs.fa_assembly.RAST.CDS.529 | -
LysW-gamma-L-lysine carboxypeptidase | H2O + C-terminal-gamma-L-glutamyl-L-lysine group -> L-Lysine + C-terminal L-glutamo group(2-) | cytosol | 3.5.1.ai | bin17_IDBA_re-assembly_contigs.fa_assembly.RAST.CDS.2814_mRNA and bin17_IDBA_re-assembly_contigs.fa_assembly.RAST.CDS.2814 | -
LysW:L-2-aminoadipate ligase (ADP-forming) | ATP + L-2-Aminoadipate + C-terminal L-glutamo group(2-) <-> ADP + Phosphate + H+ + C-terminal-L-glutamyl-gamma-L-alpha-aminoadipate(3-) | cytosol | 6.3.2.-, 6.3.2.43 | bin17_IDBA_re-assembly_contigs.fa_assembly.RAST.CDS.1393_mRNA and bin17_IDBA_re-assembly_contigs.fa_assembly.RAST.CDS.1393 | -
ATP:LysW-gamma-L-alpha-aminoadipate 6-phosphotransferase | ATP + C-terminal-L-glutamyl-gamma-L-alpha-aminoadipate(3-) <-> ADP + C-terminal-L-glutamyl-gamma-L-alpha-aminoadipate 6-phosphate(4-) | cytosol | 2.7.2.- | bin17_IDBA_re-assembly_contigs.fa_assembly.RAST.CDS.2815 and bin17_IDBA_re-assembly_contigs.fa_assembly.RAST.CDS.2815_mRNA | -
LysW-gamma-L-alpha-aminoadipate 6-semialdehyde:NADP+ 6-oxidoreductase (phosphorylating) | NADPH + H+ + C-terminal-L-glutamyl-gamma-L-alpha-aminoadipate 6-phosphate(4-) -> NADP + Phosphate + C-terminal-L-glutamyl-gamma-L-alpha-aminoadipate semialdehyde(2-) | cytosol | 1.2.1.- | bin17_IDBA_re-assembly_contigs.fa_assembly.RAST.CDS.1392 and bin17_IDBA_re-assembly_contigs.fa_assembly.RAST.CDS.1392_mRNA | -
2,3,4,5-Tetrahydrodipicolinate:NADP+ oxidoreductase | NADPH + H+ + Dihydrodipicolinate -> NADP + tetrahydrodipicolinate | cytosol | 1.3.1.26 | - | -

Genes: bin17_IDBA_re-assembly_contigs.fa_assembly.RAST.CDS.1882_mRNA, bin17_IDBA_re-assembly_contigs.fa_assembly.RAST.CDS.1882, bin17_IDBA_re-assembly_contigs.fa_assembly.RAST.CDS.979, bin17_IDBA_re-assembly_contigs.fa_assembly.RAST.CDS.979_mRNA, bin17_IDBA_re-assembly_contigs.fa_assembly.RAST.CDS.865_mRNA, bin17_IDBA_re-assembly_contigs.fa_assembly.RAST.CDS.865, bin17_IDBA_re-assembly_contigs.fa_assembly.RAST.CDS.62, bin17_IDBA_re-assembly_contigs.fa_assembly.RAST.CDS.62_mRNA, bin17_IDBA_re-assembly_contigs.fa_assembly.RAST.CDS.236, bin17_IDBA_re-assembly_contigs.fa_assembly.RAST.CDS.2233_mRNA, bin17_IDBA_re-assembly_contigs.fa_assembly.RAST.CDS.236_mRNA, bin17_IDBA_re-assembly_contigs.fa_assembly.RAST.CDS.2233, bin17_IDBA_re-assembly_contigs.fa_assembly.RAST.CDS.1392, bin17_IDBA_re-assembly_contigs.fa_assembly.RAST.CDS.1392_mRNA, bin17_IDBA_re-assembly_contigs.fa_assembly.RAST.CDS.2815, bin17_IDBA_re-assembly_contigs.fa_assembly.RAST.CDS.2815_mRNA, bin17_IDBA_re-assembly_contigs.fa_assembly.RAST.CDS.2814_mRNA, bin17_IDBA_re-assembly_contigs.fa_assembly.RAST.CDS.2814, bin17_IDBA_re-assembly_contigs.fa_assembly.RAST.CDS.529_mRNA, bin17_IDBA_re-assembly_contigs.fa_assembly.RAST.CDS.529, bin17_IDBA_re-assembly_contigs.fa_assembly.RAST.CDS.1393_mRNA, bin17_IDBA_re-assembly_contigs.fa_assembly.RAST.CDS.1393, bin17_IDBA_re-assembly_contigs.fa_assembly.RAST.CDS.764, bin17_IDBA_re-assembly_contigs.fa_assembly.RAST.CDS.764_mRNA